KBase model GCF_000724775.3: Exchange and demand reactions
Organism: Lysinibacillus fusiformis
123 reactions.

Boundary reactions, extracellular space, leaves the system: Gly-Gln; ARSENOBETAINE; L-Serine; GLCN; BET; Gly-Cys; D-Alanine; L-Aspartate; GABA; Cytosine; D-Mannitol; L-methionine R-oxide; Deoxyguanosine; Gly-Met; Thymidine; Spermidine; Inosine; gly-asp-L; Vitamin B12; N-Acetyl-D-glucosamine; CELB; Butyro-betaine; L-Alanine; Fumarate; Deoxycytidine; Gly-Phe; Ornithine; Thiamin; D-Methionine; Sorbitol; Hg2+; Sucrose; Maltose; Ala-His; Adenosine; Uracil; Ursin; Uridine; Cys-Gly; H2S2O3; L-Malate; L-Glutamine; L-Valine; Ala-Gln; Cd2+; Cbl; L-alanylglycine; Ala-Leu; BIOT; L-Methionine S-oxide; L-Glutamate; GLUM; L-Arabinose; Pb; L-Methionine; PAN; Allantoin; Arsenate; CO2; Succinate; Vitamin B12r; L-Arginine; Gly-Tyr; Riboflavin; (R)-3-Hydroxybutanoate; ala-L-asp-L; Gly-Leu; ala-L-glu-L; L-Lysine; Ferrichrome; gly-glu-L; Cytidine; Deoxyadenosine; met-L-ala-L; L-Tyrosine; Deoxyinosine; L-Tryptophan; Aminoethanol; L-Leucine; Arsenite; gly-pro-L; Glycerol; PPi; Putrescine; TRHL; L-Proline; Deoxyuridine; Glycine; Salicin; L-Isoleucine; Dulcose; D-Mannose; L-Phenylalanine; L-Lactate; XAN; HYXN; D-Serine; ala-L-Thr-L; crotonobetaine; Fe(III)dicitrate; gly-asn-L; Citrate; D-Fructose.

Boundary reactions, extracellular space, both ways: Ca2+; O2; H+; Sulfate; Cl-; Mn2+; fe3; Molybdate; K+; Co2+; Phosphate; Cu2+; Zn2+; Mg; D-Glucose; NH3; Na+; H2O.

Boundary reactions, cytosol, leaves the system: Biomass; S-Adenosyl-4-methylthio-2-oxobutanoate.